Valine, leucine and isoleucine degradation in Neisseria meningitidis MC58
Subsystem of Neisseria meningitidis MC58 (ModelSEED/ProjectNotebooks), a genome-scale metabolic model of Neisseria meningitidis MC58. It holds 6 reactions and 2 genes.
The model file names no subsystems; reactions are grouped by the subsystem or pathway that their identifiers have in BiGG, VMH, KEGG or MetaCyc, so a group may be only a fragment of its pathway.

1. L-Valine:2-oxoglutarate aminotransferase, EC 2.6.1.42, 2.6.1.6
   2-Oxoglutarate + L-Valine <-> 3-Methyl-2-oxobutanoate + L-Glutamate  (cytosol)
   Genes: peg_320

2. L-Leucine:2-oxoglutarate aminotransferase, EC 2.6.1.42, 2.6.1.6, 2.6.1.67
   2-Oxoglutarate + L-Leucine <-> 4MOP + L-Glutamate  (cytosol)
   Genes: peg_320

3. L-Isoleucine:2-oxoglutarate aminotransferase, EC 2.6.1.42
   2-Oxoglutarate + L-Isoleucine <-> L-Glutamate + 3MOP  (cytosol)
   Genes: peg_320

4. rxn07434, EC 1.2.4.4
   TPP + 3MOP + H+ -> 2-Methyl-1-hydroxybutyl-TPP + CO2  (cytosol)
   Genes: GAP

5. rxn07435, EC 1.2.4.4
   Lipoamide + 2-Methyl-1-hydroxybutyl-TPP <-> TPP + S-(2-Methylbutanoyl)-dihydrolipoamide-E  (cytosol)
   Genes: GAP

6. (S)-2-methylbutanoyl-CoA:enzyme N6-(dihydrolipoyl)lysine, EC 2.3.1.168
   Dihydrolipoamide + 2-Methylbutyryl-CoA <-> S-(2-Methylbutanoyl)-dihydrolipoamide-E + CoA  (cytosol)
   Genes: GAP

Genes: peg_320, GAP